MAGs_co_12129 (ParkinsonLab/ChickenGIT_modeling): ethanol degradation II
Organism: an organism or community that the file does not name
17 reactions and 2 genes.

1. Ethanol:NAD+ oxidoreductase (rxn00543_c0), EC 1.1.1.1
   NAD + Ethanol ⇌ H+ + NADH + Acetaldehyde  (cytosol)
   Genes: MAGs_co_12129_fna5_64781_65905

2. Glycerol:NAD+ oxidoreductase (rxn00763_c0), EC 1.1.1.1
   NAD + Glycerol ⇌ H+ + NADH + D-Glyceraldehyde  (cytosol)
   Genes: MAGs_co_12129_fna5_64781_65905

3. Retinol:NAD+ oxidoreductase (rxn01530_c0), EC 1.1.1.1
   NAD + Retinol ⇌ H+ + NADH + Retinal  (cytosol)
   Genes: MAGs_co_12129_fna5_64781_65905

4. Propane-1,3-diol:NAD+ 1-oxidoreductase (rxn01710_c0), EC 1.1.1.202
   H+ + NADH + Propanal ⇌ NAD + Optal  (cytosol)
   Genes: MAGs_co_12129_fna5_64868_65908

5. Phenylethylalcohol:NAD+ oxidoreductase (rxn01902_c0), EC 1.1.1.1
   NAD + 2-phenylethanol ⇌ H+ + NADH + alpha-Tolualdehyde  (cytosol)
   Genes: MAGs_co_12129_fna5_64781_65905

6. 4-Hydroxyphenylethanol:NAD+ oxidoreductase (rxn02996_c0), EC 1.1.1.1
   NAD + Tyrosol ⇌ H+ + NADH + 4-Hydroxyphenylacetaldehyde  (cytosol)
   Genes: MAGs_co_12129_fna5_64781_65905

7. rxn03282 (rxn03282_c0), EC 1.1.1.1
   NAD + 5beta-Cholestane-3alpha,7alpha,26-triol ⇌ H+ + NADH + 3alpha,7alpha-Dihydroxy-5beta-cholestan-26-al  (cytosol)
   Genes: MAGs_co_12129_fna5_64781_65905

8. 3,4-Dihydroxyphenylethyleneglycol:NAD+ oxidoreductase (rxn03333_c0), EC 1.1.1.1
   NAD + 3,4-Dihydroxyphenylethyleneglycol ⇌ H+ + NADH + 3,4-Dihydroxymandelaldehyde  (cytosol)
   Genes: MAGs_co_12129_fna5_64781_65905

9. 3-Methylbutanol:NAD(P) oxidoreductase (rxn03955_c0), EC 1.1.1.1
   NAD + Isoamyl alcohol ⇌ H+ + NADH + 3-Methylbutanal  (cytosol)
   Genes: MAGs_co_12129_fna5_64781_65905

10. 1-hydroxymethylnaphthalene:NAD+ oxidoreductase (rxn04726_c0), EC 1.1.1.1
   NAD + 1-Naphthalenemethanol ⇌ H+ + NADH + 1-Naphthaldehyde  (cytosol)
   Genes: MAGs_co_12129_fna5_64781_65905

11. (2-naphthyl)methanol:NAD+ oxidoreductase (rxn04736_c0), EC 1.1.1.1
   NAD + (2-Naphthyl)methanol ⇌ H+ + NADH + 2-Naphthaldehyde  (cytosol)
   Genes: MAGs_co_12129_fna5_64781_65905

12. Trichloroethanol:NAD+ oxidoreductase (rxn04908_c0), EC 1.1.1.1
   H+ + NADH + Chloral hydrate → H2O + NAD + Trichloroethanol  (cytosol)
   Genes: MAGs_co_12129_fna5_64781_65905

13. alcophosphamide:NAD+ oxidoreductase (rxn11809_c0), EC 1.1.1.1
   H+ + NADH + Aldophosphamide ⇌ NAD + Alcophosphamide  (cytosol)
   Genes: MAGs_co_12129_fna5_64781_65905

14. 2-phenyl-1,3-propanediol monocarbamate:NAD+ oxidoreductase (rxn11834_c0), EC 1.1.1.1
   NAD + 2-Phenyl-1,3-propanediol monocarbamate ⇌ H+ + NADH + 3-Carbamoyl-2-phenylpropionaldehyde  (cytosol)
   Genes: MAGs_co_12129_fna5_64781_65905

15. 4-hydroxy-5-phenyltetrahydro-1,3-oxazin-2-one:NAD+ oxidoreductase (rxn11838_c0), EC 1.1.1.1
   NAD + 4-Hydroxy-5-phenyltetrahydro-1,3-oxazin-2-one ⇌ H+ + NADH + 5-Phenyl-1,3-oxazinane-2,4-dione  (cytosol)
   Genes: MAGs_co_12129_fna5_64781_65905

16. trans-3-Chloro-2-propene-1-ol:NAD+ oxidoreductase (rxn14054_c0), EC 1.1.1.1
   NAD + trans-3-Chloro-2-propene-1-ol ⇌ H+ + NADH + 3-Chloroallyl aldehyde  (cytosol)
   Genes: MAGs_co_12129_fna5_64781_65905

17. cis-3-Chloro-2-propene-1-ol:NAD+ oxidoreductase (rxn14089_c0), EC 1.1.1.1
   NAD + cis-3-Chloro-2-propene-1-ol ⇌ H+ + NADH + cis-3-Chloroallyl aldehyde  (cytosol)
   Genes: MAGs_co_12129_fna5_64781_65905